One subsystem of Agrobacterium tumefaciens str. C58 SEED model (migp11/consistency-analysis), a genome-scale metabolic model of Agrobacterium fabrum str. C58: 18 reactions and 13 genes.

1. 2-Amino-4-hydroxy-6-(D-erythro-1,2,3-trihydroxypropyl)-7,8-, EC 4.1.2.25
   Dihydroneopterin <=> Glycolaldehyde + 6-hydroxymethyl dihydropterin  (cytosol)
   Genes: peg.1694

2. ATP:2-amino-4-hydroxy-6-hydroxymethyl-7,8-dihydropteridine, EC 2.7.6.3
   ATP + 6-hydroxymethyl dihydropterin <=> AMP + 2-Amino-4-hydroxy-6-hydroxymethyl-7-8-dihydropteridinediphosphate  (cytosol)
   Genes: peg.1695

3. 2-Amino-4-hydroxy-6-hydroxymethyl-7,8-dihydropteridine-, EC 2.5.1.15
   ABEE + 2-Amino-4-hydroxy-6-hydroxymethyl-7-8-dihydropteridinediphosphate => PPi + Dihydropteroate  (cytosol)
   Genes: peg.1693

4. 2-Amino-4-hydroxy-6-hydroxymethyl-7,8-dihydropteridine:4-, EC 2.5.1.15
   ABEE + 6-hydroxymethyl dihydropterin <=> H2O + Dihydropteroate  (cytosol)
   Genes: peg.1693

5. 7,8-dihydropteroate:L-glutamate ligase (ADP-forming), EC 6.3.2.12
   ATP + DL-Glutaminic acid + Dihydropteroate => ADP + Phosphate + H+ + Dihydrofolate  (cytosol)
   Genes: peg.621

6. 5,6,7,8-Tetrahydrofolate:NADP+ oxidoreductase, EC 1.5.1.3
   NADP + Tetrahydrofolate <=> NADPH + H+ + Dihydrofolate  (cytosol)
   Genes: (peg.2366) or (peg.414)

7. Dihydrofolate:NADP+ oxidoreductase, EC 1.5.1.3
   NADP + Dihydrofolate <=> NADPH + H+ + Folate  (cytosol)
   Genes: (peg.2366) or (peg.414)

8. 2'-Deoxyguanosine 5'-triphosphate pyrophosphohydrolase, EC 3.6.1.19
   H2O + dGTP => PPi + dGMP  (cytosol)
   Genes: peg.1859

9. 5,10-Methylenetetrahydrofolate:glycine hydroxymethyltransferase, EC 2.1.2.1
   H2O + Glycine + 5-10-Methylenetetrahydrofolate <=> DL-Serine_C3H7NO3 + Tetrahydrofolate  (cytosol)
   Genes: (peg.2465) or (peg.3929)

10. Tetrahydrofolate:L-glutamate gamma-ligase (ADP-forming), EC 6.3.2.17
   ATP + DL-Glutaminic acid + Tetrahydrofolate => ADP + Phosphate + H+ + THF-L-glutamate  (cytosol)
   Genes: peg.621

11. XTP pyrophosphohydrolase, EC 3.6.1.19
   H2O + XTP => PPi + XMP  (cytosol)
   Genes: peg.1859

12. 5,10-methylenetetrahydrofolate:NADP+ oxidoreductase, EC 1.5.1.5
   NADP + 5-10-Methylenetetrahydrofolate <=> NADPH + 5-10-Methenyltetrahydrofolate  (cytosol)
   Genes: peg.1502

13. chorismate:L-glutamine aminotransferase, EC 2.6.1.85
   L-Glutamine + Chorismate <=> DL-Glutaminic acid + ADC  (cytosol)
   Genes: (peg.2221) or (peg.2723)

14. 4-amino-4-deoxychorismate pyruvate-lyase, EC 4.1.3.38
   ADC => Pyruvate + H+ + ABEE  (cytosol)
   Genes: peg.2910

15. 2'-Deoxyinosine-5'-triphosphate pyrophosphohydrolase, EC 3.6.1.19
   H2O + dITP => PPi + dIMP  (cytosol)
   Genes: peg.1859

16. Uridine triphosphate pyrophosphohydrolase, EC 3.6.1.8
   H2O + UTP => PPi + UMP  (cytosol)
   Genes: peg.1859

17. Guanosine 5'-triphosphate pyrophosphohydrolase, EC 3.6.1.8
   H2O + GTP => PPi + GMP  (cytosol)
   Genes: peg.1859

18. Inosine 5'-triphosphate pyrophosphohydrolase, EC 3.6.1.8
   H2O + ITP => PPi + IMP  (cytosol)
   Genes: peg.1859

Subsystem: Folate Biosynthesis